phospholipid biosynthesis (CL(19:iso/12:0(3-OH)/19:iso/12:0(3-OH))) (PW002000)

Organism: Escherichia coli K-12 MG1655
Source: ECMDB

Proteins
1-acyl-sn-glycerol-3-phosphate acyltransferase (plsC, b3018, P26647); Acyl carrier protein (acpP, b1094, P0A6A8); CDP-diacylglycerol--glycerol-3-phosphate 3-phosphatidyltransferase (pgsA, b1912, P0ABF8); Cardiolipin synthase (cls, b1249, P0A6H8); Glycerol-3-phosphate acyltransferase (plsB, b4041, P0A7A7); Glycerol-3-phosphate dehydrogenase [NAD(P)+] (gpsA, b3608, P0A6S7); Phosphatidate cytidylyltransferase (cdsA, b0175, P0ABG1); Phosphatidylglycerophosphatase A (pgpA, b0418, P18200); Phosphatidylglycerophosphatase B (pgpB, b1278, P0A924); Putative cardiolipin synthase ybhO (ybhO, b0789, P0AA84)

Metabolites
CDP-DG(19:iso/12:0(3-OH)); CL(19:iso/12:0(3-OH)/19:iso/12:0(3-OH)); Coenzyme A; Cytidine monophosphate; Cytidine triphosphate; DG(19:1(9Z)/18:1(9Z)/0:0); DG(19:iso/12:0(3-OH)/0:0); Dihydroxyacetone phosphate; Glycerol; Glycerol 3-phosphate; Hydrogen ion; LPA(18:1(9Z)/0:0); NADP; NADPH; Octadecenoyl-CoA (N-C18:1CoA); PG(19:iso/12:0(3-OH)); PGP(19:iso/12:0(3-OH)); Phosphate; Pyrophosphate; Stearoyl-CoA; Water

Reactions of these enzymes among the pathway's metabolites
1. Dihydroxyacetone phosphate + Hydrogen Ion + NADPH => NADP + Glycerol 3-phosphate; enzyme: Glycerol-3-phosphate dehydrogenase [NAD(P)+] (gpsA)